One subsystem of KBase model GCF_000021985.1, a genome-scale metabolic model of Thioalkalivibrio sulfidiphilus HL-EbGr7: 5 reactions and 5 genes.
The model file names no subsystems; reactions are grouped by the subsystem or pathway that their identifiers have in BiGG, VMH, KEGG or MetaCyc, so a group may be only a fragment of its pathway.

1. D-Fructose 1-phosphate D-glyceraldehyde-3-phosphate-lyase, EC 4.1.2.13
   D-fructose-1-phosphate ⇌ Glycerone-phosphate + D-Glyceraldehyde  (cytosol)
   Genes: TGR7_RS14495
   KEGG R02568

2. GDP-L-fucose:NADP+ 4-oxidoreductase (3,5-epimerizing), EC 1.1.1.271
   NADP + GDP-L-fucose ⇌ NADPH + H+ + GDP-4-dehydro-D-rhamnose  (cytosol)
   Genes: TGR7_RS10485
   KEGG R05692

3. D-Mannose 6-phosphate 1,6-phosphomutase, EC 5.4.2.8
   D-mannose-6-phosphate ⇌ D-Mannose1-phosphate  (cytosol)
   Genes: TGR7_RS10555
   KEGG R01818

4. GDP:D-mannose-1-phosphate guanylyltransferase, EC 2.7.7.22
   GDP + D-Mannose1-phosphate ⇌ Phosphate + GDP-mannose  (cytosol)
   Genes: TGR7_RS10420
   KEGG R00883

5. GDP-mannose 4,6-hydro-lyase (GDP-4-dehydro-6-deoxy-D-mannose-forming), EC 4.2.1.47
   GDP-mannose → H2O + GDP-4-dehydro-D-rhamnose  (cytosol)
   Genes: TGR7_RS10490
   KEGG R00888

Subsystem: Fructose and mannose metabolism